One subsystem of Gut microbiome atlas model msp_0774, a genome-scale metabolic model of Prevotella sp. CAG:1058 (metagenomic species pangenome msp_0774): 3 reactions.
The model file names no subsystems; reactions are grouped by the subsystem or pathway that their identifiers have in BiGG, VMH, KEGG or MetaCyc, so a group may be only a fragment of its pathway.

1. 2-hydroxymuconic semi-aldehyde, EC 3.7.1.9
   H2O + 2-Hydroxymuconic semialdehyde -> Formate + H+ + Oxopent-4-enoate  (cytosol)

2. 4-Carboxymuconolactone carboxy-lyase, EC 4.1.1.44
   H+ + 4-Carboxymuconolactone <-> CO2 + 3-oxoadipate-enol-lactone  (cytosol)

3. 4-Carboxymethylbut-3-en-4-olide enol-lactonohydrolase, EC 3.1.1.24
   H2O + 3-oxoadipate-enol-lactone -> H+ + 3-Oxoadipate  (cytosol)

Subsystem: Benzoate degradation